One subsystem of 16bestgem Thalassiosira pseudonana, a genome-scale metabolic model of Thalassiosira pseudonana: 5 reactions and 158 genes.

- an [E1 ubiquitin-activating enzyme]-S-ubiquitinyl-L-cysteine + an [E2 ubiquitin-conjugating enzyme]-L-cysteine -> an [E1 ubiquitin-activating enzyme]-L-cysteine + an [E2 ubiquitin-conjugating enzyme]-S-ubiquitinyl-L-cysteine in the cytosol. ubiquitin protein ligase, encoded by (THAPSDRAFT_3013) or (THAPSDRAFT_6133) or (THAPS_10985) or (THAPSDRAFT_26393) or (THAPSDRAFT_35107) or (THAPSDRAFT_22322) or (THAPSDRAFT_40148) or (THAPSDRAFT_23095) or (THAPSDRAFT_22432) or (THAPSDRAFT_36501) or (THAPSDRAFT_25025) or (THAPSDRAFT_18388 and THAPSDRAFT_31758) or (THAPSDRAFT_23115) or (THAPSDRAFT_34838) or (THAPS_17910 and THAPSDRAFT_36501) or (THAPSDRAFT_263644) or (THAPS_17910) or (THAPSDRAFT_21811) or (THAPSDRAFT_36045) or (THAPSDRAFT_1852) or (THAPSDRAFT_21129) or (THAPSDRAFT_33287) or (THAPSDRAFT_262047) or (THAPSDRAFT_261019) or (THAPSDRAFT_268541) or (THAPSDRAFT_9570) or (THAPSDRAFT_37231).
- an [E2 ubiquitin-conjugating enzyme]-S-ubiquitinyl-L-cysteine + a [HECT-type E3 ubiquitin transferase]-L-cysteine -> an [E2 ubiquitin-conjugating enzyme]-L-cysteine + a [HECT-type E3 ubiquitin transferase]-S-ubiquitinyl-L-cysteine in the cytosol. RXN-15559, encoded by (THAPSDRAFT_1732) or (THAPSDRAFT_22032) or (THAPSDRAFT_264711) or (THAPSDRAFT_270000) or (THAPSDRAFT_264332) or (THAPSDRAFT_264002) or (THAPSDRAFT_37231 and THAPSDRAFT_9570) or (THAPSDRAFT_35182 and THAPS_35531) or (THAPSDRAFT_5294) or (THAPSDRAFT_270030) or (THAPSDRAFT_268040) or (THAPS_38047) or (THAPSDRAFT_261019) or (THAPSDRAFT_9569) or (THAPSDRAFT_19421) or (THAPSDRAFT_269843) or (THAPSDRAFT_7627) or (THAPSDRAFT_21465) or (THAPSDRAFT_33759) or (THAPSDRAFT_263816) or (THAPSDRAFT_9570) or (THAPSDRAFT_37231) or (THAPSDRAFT_11302) or (THAPSDRAFT_22070) or (THAPSDRAFT_7353) or (THAPSDRAFT_23315 and THAPSDRAFT_8868) or (THAPSDRAFT_4730) or (THAPSDRAFT_23094).
- a [HECT-type E3 ubiquitin transferase]-S-ubiquitinyl-L-cysteine + a [protein]-L-lysine -> a [HECT-type E3 ubiquitin transferase]-L-cysteine + a [protein]-N6-monoubiquitinyl-L-lysine + H+ in the cytosol. RXN-15560, encoded by (THAPSDRAFT_270000) or (THAPSDRAFT_37231 and THAPSDRAFT_9570) or (THAPSDRAFT_33759) or (THAPSDRAFT_1732) or (THAPSDRAFT_270030) or (THAPSDRAFT_268040) or (THAPSDRAFT_264332) or (THAPSDRAFT_261019) or (THAPSDRAFT_5294) or (THAPSDRAFT_19421) or (THAPSDRAFT_264711) or (THAPSDRAFT_35182 and THAPS_35531) or (THAPSDRAFT_22032) or (THAPSDRAFT_264002) or (THAPS_38047) or (THAPSDRAFT_9569) or (THAPSDRAFT_269843) or (THAPSDRAFT_7627) or (THAPSDRAFT_21465) or (THAPSDRAFT_263816) or (THAPSDRAFT_9570) or (THAPSDRAFT_37231) or (THAPSDRAFT_11302) or (THAPSDRAFT_22070) or (THAPSDRAFT_7353) or (THAPSDRAFT_23315 and THAPSDRAFT_8868) or (THAPSDRAFT_4730) or (THAPSDRAFT_23094).
- an [E2 ubiquitin-conjugating enzyme]-S-ubiquitinyl-L-cysteine + a [protein]-L-lysine -> an [E2 ubiquitin-conjugating enzyme]-L-cysteine + a [protein]-N6-monoubiquitinyl-L-lysine + H+ in the cytosol. RXN-15561, encoded by (THAPSDRAFT_6178) or (THAPSDRAFT_21487 and THAPSDRAFT_262320) or (THAPSDRAFT_9342) or (THAPS_7265) or (THAPSDRAFT_270145) or (THAPSDRAFT_34571) or (THAPSDRAFT_36411) or (THAPSDRAFT_9003) or (THAPSDRAFT_21140) or (THAPSDRAFT_24902) or (THAPSDRAFT_25866) or (THAPSDRAFT_3906 and THAPSDRAFT_33056) or (THAPSDRAFT_25513) or (THAPSDRAFT_22258) or (THAPSDRAFT_22477) or (THAPSDRAFT_23971) or (THAPSDRAFT_24282) or (THAPSDRAFT_6056) or (THAPSDRAFT_24404) or (THAPSDRAFT_17845) or (THAPSDRAFT_25096) or (THAPSDRAFT_31382) or (THAPSDRAFT_3563) or (THAPSDRAFT_6600) or (THAPS_10879) or (THAPSDRAFT_28710) or (THAPSDRAFT_36988) or (THAPSDRAFT_9705 and THAPSDRAFT_8503) or (THAPSDRAFT_2086) or (THAPSDRAFT_25587) or (THAPSDRAFT_24534) or (THAPSDRAFT_37642) or (THAPSDRAFT_3408) or (THAPSDRAFT_27292) or (THAPSDRAFT_25214) or (THAPSDRAFT_11592) or (THAPSDRAFT_19059) or (THAPSDRAFT_32557) or (THAPSDRAFT_1230) or (THAPSDRAFT_9707) or (THAPS_35381) or (THAPSDRAFT_268247) or (THAPSDRAFT_7716) or (THAPS_35420) or (THAPS_6796) or (THAPSDRAFT_22947) or (THAPSDRAFT_268817) or (THAPSDRAFT_21308) or (THAPSDRAFT_33092) or (THAPSDRAFT_7586) or (THAPSDRAFT_22692) or (THAPSDRAFT_24434) or (THAPSDRAFT_33696 and THAPSDRAFT_33603 and THAPSDRAFT_17579) or (THAPSDRAFT_4758) or (THAPSDRAFT_3693) or (THAPSDRAFT_25652) or (THAPSDRAFT_1945) or (THAPS_38047) or (THAPSDRAFT_19421) or (THAPSDRAFT_21152) or (THAPSDRAFT_10396) or (THAPS_23587) or (THAPSDRAFT_31277) or (THAPSDRAFT_260886) or (THAPSDRAFT_25775 and THAPSDRAFT_25096) or (THAPSDRAFT_22487) or (THAPSDRAFT_8544) or (THAPSDRAFT_33603) or (THAPSDRAFT_8915) or (THAPSDRAFT_33851) or (THAPSDRAFT_6558) or (THAPSDRAFT_33696 and THAPSDRAFT_17579) or (THAPSDRAFT_25498) or (THAPSDRAFT_2240) or (THAPSDRAFT_38973 and THAPSDRAFT_42283) or (THAPSDRAFT_1460) or (THAPSDRAFT_22482) or (THAPSDRAFT_bd1645 and THAPSDRAFT_270199 and THAPSDRAFT_7341 and THAPSDRAFT_bd1154) or (THAPSDRAFT_268889) or (THAPSDRAFT_9032) or (THAPSDRAFT_2178) or (THAPSDRAFT_21943) or (THAPSDRAFT_2092) or (THAPS_269276) or (THAPSDRAFT_270201 and THAPSDRAFT_bd1645 and THAPSDRAFT_bd1154 and THAPSDRAFT_25933 and THAPSDRAFT_270199 and THAPSDRAFT_7341) or (THAPSDRAFT_7627) or (THAPSDRAFT_9763) or (THAPSDRAFT_37158) or (THAPSDRAFT_20879) or (THAPSDRAFT_11876).
- an [E1 ubiquitin-activating enzyme]-L-cysteine + a [ubiquitin] C-terminal glycine + ATP -> an [E1 ubiquitin-activating enzyme]-S-ubiquitinyl-L-cysteine + AMP + diphosphate in the cytosol. ubiquitin protein ligase, encoded by (THAPSDRAFT_268541) or (THAPSDRAFT_17815) or (THAPSDRAFT_7506) or (THAPSDRAFT_262157) or (THAPSDRAFT_1215) or (THAPSDRAFT_33287) or (THAPSDRAFT_262047) or (THAPSDRAFT_26418) or (THAPSDRAFT_23148) or (THAPSDRAFT_2653) or (THAPSDRAFT_263562) or (THAPSDRAFT_36563) or (THAPSDRAFT_20681) or (THAPSDRAFT_21811) or (THAPSDRAFT_261019) or (THAPSDRAFT_3013) or (THAPSDRAFT_22432) or (THAPSDRAFT_23095) or (THAPSDRAFT_9570) or (THAPSDRAFT_37231) or (THAPSDRAFT_40148) or (THAPS_10985).

Subsystem: protein ubiquitination